Pathway: Metabolic pathways - Haemophilus influenzae F3031 (nontypeable) (part 5 of 5)
KEGG pathway hif01100
Organism: Haemophilus influenzae F3031 (nontypeable) (Prokaryotes > Bacteria > other Gammaproteobacteria > Haemophilus)
Projected from a reference pathway through KEGG orthologs, so not all of it need apply to this organism.

## Further reactions
  UDP-N-acetylmuramoyl-L-alanyl-gamma-D-glutamyl-meso-2,6-diaminopimelate <=> UDP-N-acetylmuramoyl-L-alanyl-D-glutamyl-6-carboxy-L-lysyl-D-alanyl-D-alanine. ATP + UDP-N-acetylmuramoyl-L-alanyl-gamma-D-glutamyl-meso-2,6-diaminopimelate + D-Alanyl-D-alanine <=> ADP + Orthophosphate + UDP-N-acetylmuramoyl-L-alanyl-D-glutamyl-6-carboxy-L-lysyl-D-alanyl-D-alanine (R04617, EC 6.3.2.10). Catalysed by UDP-N-acetylmuramoyl-tripeptide--D-alanyl-D-alanine ligase: HIBPF_11410.
  UDP-N-acetylmuramoyl-L-alanyl-D-glutamyl-6-carboxy-L-lysyl-D-alanyl-D-alanine <=> Undecaprenyl-diphospho-N-acetylmuramoyl-L-alanyl-D-glutamyl-meso-2,6-diaminopimeloyl-D-alanyl-D-alanine. UDP-N-acetylmuramoyl-L-alanyl-D-glutamyl-6-carboxy-L-lysyl-D-alanyl-D-alanine + di-trans,poly-cis-Undecaprenyl phosphate <=> UMP + Undecaprenyl-diphospho-N-acetylmuramoyl-L-alanyl-D-glutamyl-meso-2,6-diaminopimeloyl-D-alanyl-D-alanine (R05630, EC 2.7.8.13). Catalysed by phospho-N-acetylmuramoyl-pentapeptide-transferase: HIBPF_11400.
  Undecaprenyl-diphospho-N-acetylmuramoyl-L-alanyl-D-glutamyl-meso-2,6-diaminopimeloyl-D-alanyl-D-alanine <=> Undecaprenyl-diphospho-N-acetylmuramoyl-(N-acetylglucosamine)-L-alanyl-D-glutamyl-meso-2,6-diaminopimeloyl-D-alanyl-D-alanine. Undecaprenyl-diphospho-N-acetylmuramoyl-L-alanyl-D-glutamyl-meso-2,6-diaminopimeloyl-D-alanyl-D-alanine + UDP-N-acetyl-alpha-D-glucosamine <=> Undecaprenyl-diphospho-N-acetylmuramoyl-(N-acetylglucosamine)-L-alanyl-D-glutamyl-meso-2,6-diaminopimeloyl-D-alanyl-D-alanine + UDP (R05032, EC 2.4.1.227). Catalysed by UDP-N-acetylglucosamine--N-acetylmuramyl-(pentapeptide) pyrophosphoryl-undecaprenol N-acetylglucosamine transferase: HIBPF_11370.
  UDP-glucose <=> D-Glucose 1-phosphate. UDP-glucose + H2O <=> UMP + D-Glucose 1-phosphate (R00287, EC 3.6.1.9). Catalysed by nucleoside triphosphate diphosphatase: HIBPF_18690.
  O-Succinyl-L-homoserine <=> 2-Oxobutanoate. O-Succinyl-L-homoserine + H2O <=> 2-Oxobutanoate + Succinate + Ammonia (R00999, EC 2.5.1.48). Catalysed by cystathionine gamma-synthase: HIBPF_00840.
  O-Succinyl-L-homoserine <=> L-Homocysteine. O-Succinyl-L-homoserine + Hydrogen sulfide <=> L-Homocysteine + Succinate (R01288, EC 2.5.1.48). Catalysed by cystathionine gamma-synthase: HIBPF_00840.
  3-Hydroxyanthranilate <=> Cinnavalininate. 2 3-Hydroxyanthranilate + 4 Oxygen <=> Cinnavalininate + 2 Superoxide + 2 Hydrogen peroxide + 2 H+ (R02670, EC 1.11.1.6). Catalysed by catalase: HIBPF_13770.
  Nicotinate D-ribonucleotide <=> Deamino-NAD+. Deamino-NAD+ + H2O <=> AMP + Nicotinate D-ribonucleotide (R03004, EC 3.6.1.22, 3.6.1.9). Catalysed by NAD+ diphosphatase: HIBPF_19000; nucleoside triphosphate diphosphatase: HIBPF_18690.
  Nicotinate D-ribonucleotide <=> Nicotinate D-ribonucleoside. Nicotinate D-ribonucleotide + H2O <=> Nicotinate D-ribonucleoside + Orthophosphate (R03346, EC 3.1.3.5). Catalysed by 5'/3'-nucleotidase: HIBPF_16810; 5'-nucleotidase / UDP-sugar diphosphatase: HIBPF_20370.
  Nicotinate D-ribonucleoside <=> Nicotinate. Nicotinate D-ribonucleoside + Orthophosphate <=> Nicotinate + alpha-D-Ribose 1-phosphate + H+ (R02295, EC 2.4.2.1). Catalysed by purine-nucleoside phosphorylase: HIBPF_18160.
  NAD+ <=> NADP+. ATP + NAD+ <=> ADP + NADP+ (R00104, EC 2.7.1.23). Catalysed by NAD+ kinase: HIBPF_00700.
  NAD+ <=> NADP+. NADPH + NAD+ + H+ <=> NADP+ + NADH + H+ (R13176, EC 7.1.1.1). Catalysed by proton-translocating NAD(P)+ transhydrogenase subunit alpha: HIBPF_07200; proton-translocating NAD(P)+ transhydrogenase subunit beta: HIBPF_07210.
  dGDP <=> dGTP. dGTP + Pyruvate <=> dGDP + Phosphoenolpyruvate (R01858, EC 2.7.1.40). Catalysed by pyruvate kinase: HIBPF_09780.
  dGDP <=> dGMP. ATP + dGMP <=> ADP + dGDP (R02090, EC 2.7.4.8). Catalysed by guanylate kinase: HIBPF_20640.
  dCDP <=> dCMP. ATP + dCMP <=> ADP + dCDP (R01665, EC 2.7.4.25). Catalysed by CMP/dCMP kinase: HIBPF_05950.
  L-Alanine <=> D-Alanine (R00401, EC 5.1.1.1). Catalysed by alanine racemase: HIBPF_09800.
  Indole <=> L-Tryptophan. L-Serine + Indole <=> L-Tryptophan + H2O (R00674, EC 4.2.1.20). Catalysed by tryptophan synthase alpha chain: HIBPF_07750; tryptophan synthase beta chain: HIBPF_07740.
  Pyridoxal phosphate <=> Pyridoxamine phosphate. Pyridoxamine phosphate + H2O + Oxygen <=> Pyridoxal phosphate + Ammonia + Hydrogen peroxide (R00277, EC 1.4.3.5). Catalysed by pyridoxamine 5'-phosphate oxidase: HIBPF_14420.
  O-Phospho-L-serine <=> L-Cysteine. O-Phospho-L-serine + Hydrogen sulfide <=> L-Cysteine + Orthophosphate (R07274, EC 2.5.1.47). Catalysed by cysteine synthase: HIBPF_11650.
  Thiamine <=> 5-(2-Hydroxyethyl)-4-methylthiazole + 4-Amino-5-hydroxymethyl-2-methylpyrimidine. Thiamine + H2O <=> 4-Amino-5-hydroxymethyl-2-methylpyrimidine + 5-(2-Hydroxyethyl)-4-methylthiazole + H+ (R02133, EC 3.5.99.2). Catalysed by thiaminase (transcriptional activator TenA): HIBPF_03060.
  4-Amino-5-aminomethyl-2-methylpyrimidine <=> 4-Amino-5-hydroxymethyl-2-methylpyrimidine. 4-Amino-5-aminomethyl-2-methylpyrimidine + H2O <=> 4-Amino-5-hydroxymethyl-2-methylpyrimidine + Ammonia (R09993, EC 3.5.99.2). Catalysed by thiaminase (transcriptional activator TenA): HIBPF_03060.
  Thymidine <=> dTMP. ATP + Thymidine <=> ADP + dTMP (R01567, EC 2.7.1.21). Catalysed by thymidine kinase: HIBPF_18050.
  dTTP <=> dTMP. dTTP + H2O <=> dTMP + Diphosphate (R11323, EC 3.6.1.9). Catalysed by nucleoside triphosphate diphosphatase: HIBPF_18690.
  Thymidine <=> dTMP. dTMP + H2O <=> Thymidine + Orthophosphate (R01569, EC 3.1.3.5). Catalysed by 5'/3'-nucleotidase: HIBPF_16810; 5'-nucleotidase / UDP-sugar diphosphatase: HIBPF_20370.
  7,8-Diaminononanoate <=> 8-Amino-7-(carboxyamino)nonanoate. 7,8-Diaminononanoate + CO2 <=> 8-Amino-7-(carboxyamino)nonanoate (R12933, EC 6.3.3.3). Catalysed by dethiobiotin synthetase: HIBPF_07940, HIBPF_08940.
  Biotin <=> Biotinyl-5'-AMP. ATP + Biotin <=> Diphosphate + Biotinyl-5'-AMP (R01074, EC 6.3.4.15). Catalysed by BirA family transcriptional regulator, biotin operon repressor / biotin---[acetyl-CoA-carboxylase] ligase: HIBPF_01590.
  Biotinyl-5'-AMP <=> Holo-[carboxylase]. Biotinyl-5'-AMP + Apo-[carboxylase] <=> AMP + Holo-[carboxylase] (R05145, EC 6.3.4.15). Catalysed by BirA family transcriptional regulator, biotin operon repressor / biotin---[acetyl-CoA-carboxylase] ligase: HIBPF_01590.
  Urea <=> HCO3-. Urea + 2 H2O <=> HCO3- + 2 Ammonia (R13420, EC 3.5.1.5). Catalysed by urease subunit alpha: ureC (HIBPF_17900); urease subunit beta: ureB (HIBPF_17890); urease subunit gamma: ureA (HIBPF_17880).
  Tetrahydrobiopterin <=> 7,8-Dihydrobiopterin. Tetrahydrobiopterin + NADP+ <=> 7,8-Dihydrobiopterin + NADPH + H+ (R11765, EC 1.5.1.3). Catalysed by dihydrofolate reductase: HIBPF_14130.
  N-Acetylneuraminate <=> N-Acetyl-D-mannosamine. N-Acetylneuraminate <=> N-Acetyl-D-mannosamine + Pyruvate (R01811, EC 4.1.3.3). Catalysed by N-acetylneuraminate lyase: HIBPF_19660.
  L-2,4-Diaminobutanoate <=> 1,3-Diaminopropane. L-2,4-Diaminobutanoate <=> 1,3-Diaminopropane + CO2 (R07650, EC 4.1.1.86). Catalysed by L-2,4-diaminobutyrate decarboxylase: HIBPF_13560.
  S-Formylglutathione <=> Formate. S-Formylglutathione + H2O <=> Formate + Glutathione (R00527, EC 3.1.2.12). Catalysed by S-formylglutathione hydrolase: HIBPF_20140.
  Molybdoenzyme molybdenum cofactor <=> Guanylyl molybdenum cofactor. Molybdoenzyme molybdenum cofactor + GTP <=> Guanylyl molybdenum cofactor + Diphosphate (R11581, EC 2.7.7.77). Catalysed by molybdenum cofactor guanylyltransferase: HIBPF_14640.
  5-Oxoproline <=> L-Glutamate. ATP + 5-Oxoproline + 2 H2O <=> ADP + Orthophosphate + L-Glutamate (R00251, EC 3.5.2.9). Catalysed by 5-oxoprolinase (ATP-hydrolysing) subunit A: HIBPF_04610; 5-oxoprolinase (ATP-hydrolysing) subunit B: HIBPF_04590; 5-oxoprolinase (ATP-hydrolysing) subunit C: HIBPF_04600.
  Propanoate <=> Propanoyl phosphate. ATP + Propanoate <=> ADP + Propanoyl phosphate (R01353, EC 2.7.2.1). Catalysed by acetate kinase: HIBPF_10600.
  D-Tagatose 6-phosphate <=> D-Tagatose 1,6-bisphosphate. D-Tagatose 6-phosphate + ATP <=> D-Tagatose 1,6-bisphosphate + ADP (R03236, EC 2.7.1.11). Catalysed by 6-phosphofructokinase 1: HIBPF_12670.
  D-Tagatose 6-phosphate <=> D-Tagatose 1,6-bisphosphate. CTP + D-Tagatose 6-phosphate <=> CDP + D-Tagatose 1,6-bisphosphate (R03237, EC 2.7.1.11). Catalysed by 6-phosphofructokinase 1: HIBPF_12670.
  D-Tagatose 6-phosphate <=> D-Tagatose 1,6-bisphosphate. UTP + D-Tagatose 6-phosphate <=> UDP + D-Tagatose 1,6-bisphosphate (R03238, EC 2.7.1.11). Catalysed by 6-phosphofructokinase 1: HIBPF_12670.
  D-Tagatose 6-phosphate <=> D-Tagatose 1,6-bisphosphate. ITP + D-Tagatose 6-phosphate <=> IDP + D-Tagatose 1,6-bisphosphate (R03239, EC 2.7.1.11). Catalysed by 6-phosphofructokinase 1: HIBPF_12670.
  myo-Inositol 4-phosphate <=> myo-Inositol. myo-Inositol 4-phosphate + H2O <=> myo-Inositol + Orthophosphate (R01186, EC 3.1.3.25). Catalysed by myo-inositol-1(or 4)-monophosphatase: HIBPF_13690.
  3'-Phosphoadenylyl sulfate <=> Adenylyl sulfate. 3'-Phosphoadenylyl sulfate + H2O <=> Adenylyl sulfate + Orthophosphate (R00508, EC 3.1.3.7). Catalysed by 3'(2'), 5'-bisphosphate nucleotidase: HIBPF_17690.
  sn-Glycerol 3-phosphate <=> Glycerone phosphate. sn-Glycerol 3-phosphate + NAD+ <=> Glycerone phosphate + NADH + H+ (R00842, EC 1.1.1.94). Catalysed by glycerol-3-phosphate dehydrogenase (NAD(P)+): HIBPF_16050.
  sn-Glycerol 3-phosphate <=> Glycerone phosphate. sn-Glycerol 3-phosphate + NADP+ <=> Glycerone phosphate + NADPH + H+ (R00844, EC 1.1.1.94). Catalysed by glycerol-3-phosphate dehydrogenase (NAD(P)+): HIBPF_16050.
  sn-Glycerol 3-phosphate <=> Glycerone phosphate. sn-Glycerol 3-phosphate + FAD <=> Glycerone phosphate + FADH2 (R00848, EC 1.1.5.3). Catalysed by glycerol-3-phosphate dehydrogenase: HIBPF_16990; glycerol-3-phosphate dehydrogenase subunit B: HIBPF_17000; glycerol-3-phosphate dehydrogenase subunit C: HIBPF_17010.
  sn-Glycerol 3-phosphate <=> 1-Acyl-sn-glycerol 3-phosphate. Acyl phosphate + sn-Glycerol 3-phosphate <=> 1-Acyl-sn-glycerol 3-phosphate + Orthophosphate (R12241, EC 2.3.1.275). Catalysed by acyl phosphate:glycerol-3-phosphate acyltransferase: HIBPF_02100.
  1,2-Diacyl-sn-glycerol <=> Phosphatidate. ATP + 1,2-Diacyl-sn-glycerol <=> ADP + Phosphatidate (R02240, EC 2.7.1.107). Catalysed by diacylglycerol kinase (ATP): HIBPF_02850.
  N-Acetyl-D-glucosamine 6-phosphate <=> D-Glucosamine 6-phosphate. N-Acetyl-D-glucosamine 6-phosphate + H2O <=> D-Glucosamine 6-phosphate + Acetate (R02059, EC 3.5.1.25). Catalysed by N-acetylglucosamine-6-phosphate deacetylase: HIBPF_19640.
  N-Acetyl-D-glucosamine 6-phosphate <=> N-Acetyl-D-mannosamine 6-phosphate (R02087, EC 5.1.3.9). Catalysed by N-acylglucosamine-6-phosphate 2-epimerase: HIBPF_19690.
  CDP-diacylglycerol <=> Phosphatidylglycerophosphate. CDP-diacylglycerol + sn-Glycerol 3-phosphate <=> CMP + Phosphatidylglycerophosphate (R01801, EC 2.7.8.5). Catalysed by CDP-diacylglycerol---glycerol-3-phosphate 3-phosphatidyltransferase: HIBPF_04420.
  Phosphatidylglycerophosphate <=> Phosphatidylglycerol. Phosphatidylglycerophosphate + H2O <=> Phosphatidylglycerol + Orthophosphate (R02029, EC 3.1.3.27). Catalysed by phosphatidylglycerophosphatase A: HIBPF_08450; phosphatidylglycerophosphatase B: HIBPF_20420.
  D-Glucose 6-phosphate <=> D-Fructose 6-phosphate (R00771, EC 5.3.1.9). Catalysed by glucose-6-phosphate isomerase: HIBPF_09810.
  Cys-Gly <=> Glycine + L-Cysteine. Cys-Gly + H2O <=> L-Cysteine + Glycine (R00899, EC 3.4.11.1, 3.4.11.2, 3.4.11.23, 3.4.13.-). Catalysed by leucyl aminopeptidase: HIBPF_05000; aminopeptidase N: HIBPF_10150; dipeptidase D: HIBPF_17090; PepB aminopeptidase: HIBPF_14370.
  Glutathione <=> R-S-Glutathione. RX + Glutathione <=> Halide + R-S-Glutathione (R03522, EC 2.5.1.18). Catalysed by glutathione S-transferase: HIBPF_01570.
  R-S-Cysteinylglycine <=> S-Substituted L-cysteine. R-S-Cysteinylglycine + H2O <=> S-Substituted L-cysteine + Glycine (R04951, EC 3.4.11.1, 3.4.11.2, 3.4.11.23, 3.4.13.-). Catalysed by leucyl aminopeptidase: HIBPF_05000; aminopeptidase N: HIBPF_10150; dipeptidase D: HIBPF_17090; PepB aminopeptidase: HIBPF_14370.
  Glutathione disulfide <=> Glutathione. 2 Glutathione + NADP+ <=> Glutathione disulfide + NADPH + H+ (R00115, EC 1.8.1.7). Catalysed by glutathione reductase (NADPH): HIBPF_19850.
  Glutathione disulfide <=> Glutathione. 2 Glutathione + ROOH <=> Glutathione disulfide + H2O + ROH (R12578, EC 1.11.1.27). Catalysed by glutathione-dependent peroxiredoxin: HIBPF_17560.
  L-Fucose <=> L-Fuculose (R03163, EC 5.3.1.25, 5.3.1.3). Catalysed by L-fucose/D-arabinose isomerase: HIBPF_15960.
  L-Fuculose <=> L-Fuculose 1-phosphate. ATP + L-Fuculose <=> ADP + L-Fuculose 1-phosphate (R03241, EC 2.7.1.51). Catalysed by L-fuculokinase: HIBPF_15970.
  L-Fuculose 1-phosphate <=> Glycerone phosphate. L-Fuculose 1-phosphate <=> Glycerone phosphate + (S)-Lactaldehyde (R02262, EC 4.1.2.17). Catalysed by L-fuculose-phosphate aldolase: HIBPF_15990.
  Pyridoxal <=> Pyridoxal phosphate. Pyridoxal phosphate + H2O <=> Pyridoxal + Orthophosphate (R00173, EC 3.1.3.74). Catalysed by sugar-phosphatase / pyridoxal phosphatase: HIBPF_16140.
  L-Asparagine <=> L-Aspartate. ATP + L-Aspartate + Ammonia <=> AMP + Diphosphate + L-Asparagine (R00483, EC 6.3.1.1). Catalysed by aspartate--ammonia ligase: HIBPF_17640.
  ITP <=> IMP. ITP + H2O <=> IMP + Diphosphate (R00720, EC 3.6.1.66). Catalysed by XTP/dITP diphosphohydrolase: orfM; nucleoside triphosphate diphosphatase: HIBPF_18690.
  ITP <=> IDP. ATP + IDP <=> ADP + ITP (R00722, EC 2.7.4.6). Catalysed by nucleoside-diphosphate kinase: HIBPF_14360.
  D-Ribose <=> D-Ribose 5-phosphate. ATP + D-Ribose <=> ADP + D-Ribose 5-phosphate (R01051, EC 2.7.1.15). Catalysed by ribokinase: HIBPF_18270.
  ADP-ribose <=> D-Ribose 5-phosphate. ADP-ribose + H2O <=> AMP + D-Ribose 5-phosphate (R01054, EC 3.6.1.13, 3.6.1.-). Catalysed by ADP-ribose diphosphatase: HIBPF_19370.
  Histamine <=> L-Histidine. L-Histidine <=> Histamine + CO2 (R01167, EC 4.1.1.22). Catalysed by histidine decarboxylase: HIBPF_17370.
  Acyl-[acyl-carrier protein] <=> trans-2,3-Dehydroacyl-[acyl-carrier protein]. Acyl-[acyl-carrier protein] + NADP+ <=> trans-2,3-Dehydroacyl-[acyl-carrier protein] + NADPH + H+ (R01404, EC 1.3.1.10). Catalysed by enoyl-[acyl-carrier protein] reductase I: HIBPF_04560.
  Deoxycytidine <=> dCMP. dCMP + H2O <=> Deoxycytidine + Orthophosphate (R01664, EC 3.1.3.5). Catalysed by 5'/3'-nucleotidase: HIBPF_16810; 5'-nucleotidase / UDP-sugar diphosphatase: HIBPF_20370.
  Pyridoxal <=> Pyridoxamine. Pyridoxamine + H2O + Oxygen <=> Pyridoxal + Ammonia + Hydrogen peroxide (R01710, EC 1.4.3.5). Catalysed by pyridoxamine 5'-phosphate oxidase: HIBPF_14420.
  Pyridoxal <=> Pyridoxine. Pyridoxine + Oxygen <=> Pyridoxal + Hydrogen peroxide (R01711, EC 1.4.3.5). Catalysed by pyridoxamine 5'-phosphate oxidase: HIBPF_14420.
  (R)-S-Lactoylglutathione <=> (R)-Lactate. (R)-S-Lactoylglutathione + H2O <=> Glutathione + (R)-Lactate (R01736, EC 3.1.2.6). Catalysed by hydroxyacylglutathione hydrolase: HIBPF_05780, HIBPF_06550.
  O-Acetyl-L-homoserine <=> L-Homoserine. Acetyl-CoA + L-Homoserine <=> CoA + O-Acetyl-L-homoserine (R01776, EC 2.3.1.31). Catalysed by homoserine O-acetyltransferase/O-succinyltransferase: HIBPF_06480.
  O-Acetyl-L-homoserine <=> L-Homocysteine. O-Acetyl-L-homoserine + Thiosulfate + Thioredoxin + H+ <=> L-Homocysteine + Sulfite + Thioredoxin disulfide + Acetate (R02026). Catalysed by cystathionine gamma-synthase: HIBPF_00840.
  Nicotinamide-beta-riboside <=> Nicotinamide. Nicotinamide-beta-riboside + Orthophosphate <=> Nicotinamide + alpha-D-Ribose 1-phosphate (R02294, EC 2.4.2.1). Catalysed by purine-nucleoside phosphorylase: HIBPF_18160.
  Nicotinamide-beta-riboside <=> Nicotinamide D-ribonucleotide. Nicotinamide D-ribonucleotide + H2O <=> Nicotinamide-beta-riboside + Orthophosphate (R02323, EC 3.1.3.5). Catalysed by 5'/3'-nucleotidase: HIBPF_16810; 5'-nucleotidase / UDP-sugar diphosphatase: HIBPF_20370.
  Nicotinamide D-ribonucleotide <=> NAD+. NAD+ + H2O <=> AMP + Nicotinamide D-ribonucleotide (R00103, EC 3.6.1.22, 3.6.1.9). Catalysed by NAD+ diphosphatase: HIBPF_19000; nucleoside triphosphate diphosphatase: HIBPF_18690.
  Nicotinamide D-ribonucleotide <=> NAD+. ATP + Nicotinamide D-ribonucleotide <=> Diphosphate + NAD+ (R00137, EC 2.7.7.1). Catalysed by HTH-type transcriptional regulator, transcriptional repressor of NAD biosynthesis genes: HIBPF_15480.
  Nicotinamide-beta-riboside <=> Nicotinamide D-ribonucleotide. ATP + Nicotinamide-beta-riboside <=> ADP + Nicotinamide D-ribonucleotide (R02324, EC 2.7.1.22). Catalysed by HTH-type transcriptional regulator, transcriptional repressor of NAD biosynthesis genes: HIBPF_15480.
  Deoxycytidine <=> Deoxyuridine. Deoxycytidine + H2O <=> Deoxyuridine + Ammonia (R02485, EC 3.5.4.5). Catalysed by cytidine deaminase: HIBPF_07070.
  Deoxyuridine <=> dUMP. ATP + Deoxyuridine <=> ADP + dUMP (R02099, EC 2.7.1.21). Catalysed by thymidine kinase: HIBPF_18050.
  Deoxyuridine <=> dUMP. dUMP + H2O <=> Deoxyuridine + Orthophosphate (R02102, EC 3.1.3.5). Catalysed by 5'/3'-nucleotidase: HIBPF_16810; 5'-nucleotidase / UDP-sugar diphosphatase: HIBPF_20370.
  Deoxyuridine <=> Uracil. Deoxyuridine + Orthophosphate <=> Uracil + 2-Deoxy-D-ribose 1-phosphate (R02484, EC 2.4.2.3, 2.4.2.1). Catalysed by uridine phosphorylase: HIBPF_02230; purine-nucleoside phosphorylase: HIBPF_18160.
  (R)-S-Lactoylglutathione <=> Methylglyoxal. (R)-S-Lactoylglutathione <=> Glutathione + Methylglyoxal (R02530, EC 4.4.1.5). Catalysed by lactoylglutathione lyase: HIBPF_02640.
  beta-D-Fructose 6-phosphate <=> alpha-D-Glucose 6-phosphate. alpha-D-Glucose 6-phosphate <=> beta-D-Fructose 6-phosphate (R02740, EC 5.3.1.9). Catalysed by glucose-6-phosphate isomerase: HIBPF_09810.
  2-Deoxy-D-ribose 5-phosphate <=> D-Glyceraldehyde 3-phosphate. 2-Deoxy-D-ribose 5-phosphate <=> D-Glyceraldehyde 3-phosphate + Acetaldehyde (R01066, EC 4.1.2.4). Catalysed by deoxyribose-phosphate aldolase: HIBPF_11570.
  2-Deoxy-D-ribose 5-phosphate <=> Deoxyribose. 2-Deoxy-D-ribose 5-phosphate + ADP <=> Deoxyribose + ATP (R02750, EC 2.7.1.15). Catalysed by ribokinase: HIBPF_18270.
  3-Oxoacyl-[acyl-carrier protein] <=> (3R)-3-Hydroxyacyl-[acyl-carrier protein]. (3R)-3-Hydroxyacyl-[acyl-carrier protein] + NADP+ <=> 3-Oxoacyl-[acyl-carrier protein] + NADPH + H+ (R02767, EC 1.1.1.100). Catalysed by 3-oxoacyl-[acyl-carrier protein] reductase: HIBPF_19790.
  (3R)-3-Hydroxyacyl-[acyl-carrier protein] <=> trans-2,3-Dehydroacyl-[acyl-carrier protein]. (3R)-3-Hydroxyacyl-[acyl-carrier protein] <=> trans-2,3-Dehydroacyl-[acyl-carrier protein] + H2O (R10208, EC 4.2.1.59). Catalysed by 3-hydroxyacyl-[acyl-carrier protein] dehydratase / trans-2-decenoyl-[acyl-carrier protein] isomerase: HIBPF_08250; 3-hydroxyacyl-[acyl-carrier-protein] dehydratase: HIBPF_12040.
  UDP-N-acetylmuramoyl-L-alanine <=> UDP-N-acetylmuramoyl-L-alanyl-D-glutamate. ATP + UDP-N-acetylmuramoyl-L-alanine + D-Glutamate <=> ADP + Orthophosphate + UDP-N-acetylmuramoyl-L-alanyl-D-glutamate (R02783, EC 6.3.2.9). Catalysed by UDP-N-acetylmuramoylalanine--D-glutamate ligase: HIBPF_11390.
  UDP-N-acetylmuramoyl-L-alanyl-gamma-D-glutamyl-L-lysine <=> UDPMurNAc(oyl-L-Ala-D-gamma-Glu-L-Lys-D-Ala-D-Ala). ATP + UDP-N-acetylmuramoyl-L-alanyl-gamma-D-glutamyl-L-lysine + D-Alanyl-D-alanine <=> ADP + Orthophosphate + UDPMurNAc(oyl-L-Ala-D-gamma-Glu-L-Lys-D-Ala-D-Ala) (R04573, EC 6.3.2.10). Catalysed by UDP-N-acetylmuramoyl-tripeptide--D-alanyl-D-alanine ligase: HIBPF_11410.
  UDPMurNAc(oyl-L-Ala-D-gamma-Glu-L-Lys-D-Ala-D-Ala) <=> MurAc(oyl-L-Ala-D-gamma-Glu-L-Lys-D-Ala-D-Ala)-diphospho-undecaprenol. UDPMurNAc(oyl-L-Ala-D-gamma-Glu-L-Lys-D-Ala-D-Ala) + di-trans,poly-cis-Undecaprenyl phosphate <=> UMP + MurAc(oyl-L-Ala-D-gamma-Glu-L-Lys-D-Ala-D-Ala)-diphospho-undecaprenol (R05629, EC 2.7.8.13). Catalysed by phospho-N-acetylmuramoyl-pentapeptide-transferase: HIBPF_11400.
  MurAc(oyl-L-Ala-D-gamma-Glu-L-Lys-D-Ala-D-Ala)-diphospho-undecaprenol <=> Undecaprenyl-diphospho-N-acetylmuramoyl-(N-acetylglucosamine)-L-alanyl-gamma-D-glutamyl-L-lysyl-D-alanyl-D-alanine. MurAc(oyl-L-Ala-D-gamma-Glu-L-Lys-D-Ala-D-Ala)-diphospho-undecaprenol + UDP-N-acetyl-alpha-D-glucosamine <=> Undecaprenyl-diphospho-N-acetylmuramoyl-(N-acetylglucosamine)-L-alanyl-gamma-D-glutamyl-L-lysyl-D-alanyl-D-alanine + UDP (R05662, EC 2.4.1.227). Catalysed by UDP-N-acetylglucosamine--N-acetylmuramyl-(pentapeptide) pyrophosphoryl-undecaprenol N-acetylglucosamine transferase: HIBPF_11370.
  XTP <=> Xanthosine 5'-phosphate. XTP + H2O <=> Xanthosine 5'-phosphate + Diphosphate (R02720, EC 3.6.1.66). Catalysed by XTP/dITP diphosphohydrolase: orfM.
  Pantetheine <=> Pantetheine 4'-phosphate. ATP + Pantetheine <=> ADP + Pantetheine 4'-phosphate (R02971, EC 2.7.1.33). Catalysed by type I pantothenate kinase: HIBPF_16480.
  UDP-N-acetylmuramoyl-L-alanine <=> UDP-N-acetylmuramate. ATP + UDP-N-acetylmuramate + L-Alanine <=> ADP + Orthophosphate + UDP-N-acetylmuramoyl-L-alanine (R03193, EC 6.3.2.8). Catalysed by UDP-N-acetylmuramate--alanine ligase: HIBPF_11360.
  O-Acetyl-L-homoserine <=> L-Cystathionine. O-Acetyl-L-homoserine + L-Cysteine <=> L-Cystathionine + Acetate (R03217, EC 2.5.1.48). Catalysed by cystathionine gamma-synthase: HIBPF_00840.
  2',3'-Cyclic AMP <=> 3'-AMP. 2',3'-Cyclic AMP + H2O <=> 3'-AMP (R03537, EC 3.1.4.16). Catalysed by 2',3'-cyclic-nucleotide 2'-phosphodiesterase / 3'-nucleotidase: HIBPF_17420.
  3'-AMP <=> Adenosine. 3'-AMP + H2O <=> Adenosine + Orthophosphate (R01562, EC 3.1.3.6). Catalysed by 2',3'-cyclic-nucleotide 2'-phosphodiesterase / 3'-nucleotidase: HIBPF_17420; 5'/3'-nucleotidase: HIBPF_16810.
  2',3'-Cyclic UMP <=> 3'-UMP. 2',3'-Cyclic UMP + H2O <=> 3'-UMP (R03538, EC 3.1.4.16). Catalysed by 2',3'-cyclic-nucleotide 2'-phosphodiesterase / 3'-nucleotidase: HIBPF_17420.
  3'-UMP <=> Uridine. 3'-UMP + H2O <=> Uridine + Orthophosphate (R01877, EC 3.1.3.6). Catalysed by 2',3'-cyclic-nucleotide 2'-phosphodiesterase / 3'-nucleotidase: HIBPF_17420; 5'/3'-nucleotidase: HIBPF_16810.
  Carbamate <=> Carbamoyl phosphate. ATP + Carbamate <=> ADP + Carbamoyl phosphate (R01395, EC 2.7.2.2). Catalysed by carbamate kinase: HIBPF_16160.
  Glutaminyl-tRNA <=> L-Glutamine. ATP + L-Glutamine + tRNA(Gln) <=> AMP + Diphosphate + Glutaminyl-tRNA (R03652, EC 6.1.1.18). Catalysed by glutaminyl-tRNA synthetase: HIBPF_07140.
  Phylloquinone <=> Phylloquinol. Phylloquinone + NADH + H+ <=> Phylloquinol + NAD+ (R03816, EC 1.6.5.2). Catalysed by NAD(P)H dehydrogenase (quinone): HIBPF_08880.
  2',3'-Cyclic CMP <=> 3'-CMP. 2',3'-Cyclic CMP + H2O <=> 3'-CMP (R03929, EC 3.1.4.16). Catalysed by 2',3'-cyclic-nucleotide 2'-phosphodiesterase / 3'-nucleotidase: HIBPF_17420.
  3'-CMP <=> Cytidine. 3'-CMP + H2O <=> Cytidine + Orthophosphate (R02370, EC 3.1.3.6). Catalysed by 2',3'-cyclic-nucleotide 2'-phosphodiesterase / 3'-nucleotidase: HIBPF_17420; 5'/3'-nucleotidase: HIBPF_16810.
  L-Selenocysteine <=> L-Selenocystathionine. O-Phosphorylhomoserine + L-Selenocysteine <=> L-Selenocystathionine + Orthophosphate (R04944, EC 2.5.1.48). Catalysed by cystathionine gamma-synthase: HIBPF_00840.
  L-Selenocystathionine <=> Selenohomocysteine. L-Selenocystathionine + H2O <=> Selenohomocysteine + Ammonia + Pyruvate (R04941, EC 4.4.1.13). Catalysed by cysteine-S-conjugate beta-lyase: HIBPF_04421.
  Selenohomocysteine <=> L-Selenomethionine. Selenohomocysteine + 5-Methyltetrahydropteroyltri-L-glutamate <=> L-Selenomethionine + Tetrahydropteroyltri-L-glutamate (R09365, EC 2.1.1.14). Catalysed by 5-methyltetrahydropteroyltriglutamate--homocysteine methyltransferase: HIBPF_05040.
  L-Selenomethionine <=> Selenomethionyl-tRNA(Met). ATP + L-Selenomethionine + tRNA(Met) <=> AMP + Diphosphate + Selenomethionyl-tRNA(Met) (R04773, EC 6.1.1.10). Catalysed by methionyl-tRNA synthetase: HIBPF_06570.
  L-Selenocysteine <=> L-Selenocystathionine. O-Succinyl-L-homoserine + L-Selenocysteine <=> L-Selenocystathionine + Succinate (R04946, EC 2.5.1.48). Catalysed by cystathionine gamma-synthase: HIBPF_00840.
  2',3'-Cyclic GMP <=> Guanosine 3'-phosphate. 2',3'-Cyclic GMP + H2O <=> Guanosine 3'-phosphate (R05135, EC 3.1.4.16). Catalysed by 2',3'-cyclic-nucleotide 2'-phosphodiesterase / 3'-nucleotidase: HIBPF_17420.
  Guanosine 3'-phosphate <=> Guanosine. Guanosine 3'-phosphate + H2O <=> Guanosine + Orthophosphate (R02148, EC 3.1.3.6). Catalysed by 2',3'-cyclic-nucleotide 2'-phosphodiesterase / 3'-nucleotidase: HIBPF_17420; 5'/3'-nucleotidase: HIBPF_16810.
  L-Allothreonine <=> L-2-Amino-3-oxobutanoic acid. L-Allothreonine + NADP+ <=> L-2-Amino-3-oxobutanoic acid + NADPH + H+ (R10851, EC 1.1.1.381). Catalysed by 3-hydroxy acid dehydrogenase / malonic semialdehyde reductase: HIBPF_07730.
  (S)-2-Aminobutanoate <=> 2-Oxobutanoate. (S)-2-Aminobutanoate + 2-Oxoglutarate <=> 2-Oxobutanoate + L-Glutamate (R10991, EC 2.6.1.42). Catalysed by branched-chain amino acid aminotransferase: HIBPF_10710.
  H. pylori KDO2-lipid IVA <=> Stearoyl-KDO2-lipid IVA. Octadecanoyl-[acyl-carrier protein] + H. pylori KDO2-lipid IVA <=> Stearoyl-KDO2-lipid IVA + Acyl-carrier protein (R12193, EC 2.3.1.-). Catalysed by Kdo2-lipid IVA lauroyltransferase/acyltransferase: htrB.
  Acyl-[acyl-carrier protein] + Malonyl-[acyl-carrier protein] <=> 3-Oxoacyl-[acyl-carrier protein] + CO2 + Acyl-carrier protein (R02768, EC 2.3.1.41). Catalysed by 3-oxoacyl-[acyl-carrier-protein] synthase I: HIBPF_08800.

## Other genes on the map
  HIBPF_18450: F0 sector of membrane-bound ATP synthase, subunit a [K02108]
  HIBPF_18470: ATP synthase B chain [K02109]
  HIBPF_18460: ATP synthase C chain [K02110]
  HIBPF_18490: F1 sector of membrane-bound ATP synthase, alpha subunit [K02111; EC 7.1.2.2, 7.2.2.1]
  HIBPF_18510: F1 sector of membrane-bound ATP synthase, beta subunit [K02112; EC 7.1.2.2, 7.2.2.1]
  HIBPF_18480: F1 sector of membrane-bound ATP synthase, delta subunit [K02113]
  HIBPF_18520: F1 sector of membrane-bound ATP synthase, epsilon subunit [K02114]
  HIBPF_18500: F1 sector of membrane-bound ATP synthase, gamma subunit [K02115]
  HIBPF_15980: L-fucose mutarotase [K02431; EC 5.1.3.29]
  HIBPF_19650: glucosamine-6-phosphate deaminase [K02564; EC 3.5.99.6]
  rfaF (HIBPF_11620): ADP-heptose:LPS heptosyltransferase II [K02843; EC 2.4.99.24]
  HIBPF_11430: transpeptidase involved in septal peptidoglycan synthesis (penicillin-binding protein 3) [K03587; EC 3.4.16.4]
  HIBPF_14770: biosynthetic peptidoglycan transglycosylase [K03814; EC 2.4.99.28]
  HIBPF_15620: NADH dehydrogenase [K03885; EC 1.6.5.9]
  HIBPF_04650: penicillin-binding protein 1B [K05365; EC 2.4.99.28, 3.4.16.4]
  HIBPF_18920: penicillin-binding protein 1A [K05366; EC 2.4.99.28, 3.4.16.4]
  HIBPF_00360: penicillin-binding protein 2 [K05515; EC 3.4.16.4]
  HIBPF_00330: D-alanyl-D-alanine carboxypeptidase (penicillin-binding protein 5) [K07258; EC 3.4.16.4]
  HIBPF_08210: D-alanyl-D-alanine carboxypeptidase [K07259; EC 3.4.16.4, 3.4.21.-]

## Modules complete in this genome
  Valine/isoleucine biosynthesis, pyruvate => valine / 2-oxobutanoate => isoleucine (M00019)
  Serine biosynthesis, glycerate-3P => serine (M00020)
  Cysteine biosynthesis, serine => cysteine (M00021)
  Shikimate pathway, phosphoenolpyruvate + erythrose-4P => chorismate (M00022)
  Tryptophan biosynthesis, chorismate => tryptophan (M00023)
  Tetrahydrofolate biosynthesis, GTP => THF (M00126)
  Fumarate reductase, prokaryotes (M00150)
  Histidine biosynthesis, PRPP => histidine (M00026)
  Adenine ribonucleotide biosynthesis, IMP => ADP,ATP (M00049)
  Guanine ribonucleotide biosynthesis, IMP => GDP,GTP (M00050)
  Pyrimidine ribonucleotide biosynthesis, UMP => UDP/UTP,CDP/CTP (M00052)
  Deoxyribonucleotide biosynthesis, ADP/GDP/CDP/UDP => dATP/dGTP/dCTP/dUTP (M00053)
  beta-Oxidation, acyl-CoA synthesis (M00086)
  KDO2-lipid A biosynthesis, Raetz pathway, LpxL-LpxM type (M00060)
  CMP-KDO biosynthesis, ribulose-5P => CMP-KDO (M00063)
  ADP-LDmanHep biosynthesis, sedoheptulose-7P => ADP-LDmanHep (M00064)
  Citrate cycle, second carbon oxidation, 2-oxoglutarate => oxaloacetate (M00011)
  Glycolysis, core module involving three-carbon compounds (M00002)
  Gluconeogenesis, oxaloacetate => fructose-6P (M00003)
  Pentose phosphate pathway (Pentose phosphate cycle) (M00004)
  PRPP biosynthesis, ribose-5P => PRPP (M00005)
  Pentose phosphate pathway, oxidative phase, glucose-6P => ribulose-5P (M00006)
  Pentose phosphate pathway, non-oxidative phase, fructose-6P => ribose-5P (M00007)
  Proline biosynthesis, glutamate => proline (M00015)
  Methionine biosynthesis, aspartate => homoserine => methionine (M00017)
  Threonine biosynthesis, aspartate => homoserine => threonine (M00018)
  Coenzyme A biosynthesis, pantothenate => CoA (M00120)
  Biotin biosynthesis, pimeloyl-ACP/CoA => biotin (M00123)
  Galactose degradation, Leloir pathway, galactose => alpha-D-glucose-1P (M00632)
  UDP-Gal biosynthesis, Gal => UDP-Gal (M00554)
  Isoleucine biosynthesis, threonine => 2-oxobutanoate => isoleucine (M00570)
  Pimeloyl-ACP biosynthesis, BioC-BioH pathway, malonyl-ACP => pimeloyl-ACP (M00572)
  F-type ATPase, prokaryotes and chloroplasts (M00157)
  Phosphate acetyltransferase-acetate kinase pathway, acetyl-CoA => acetate (M00579)
  Leucine biosynthesis, 2-oxoisovalerate => 2-oxoisocaproate (M00432)
  Fatty acid biosynthesis, initiation (M00082)
  Fatty acid biosynthesis, elongation (M00083)
  CAM (Crassulacean acid metabolism), dark (M00168)
  Pyruvate oxidation, pyruvate => acetyl-CoA (M00307)
  Phosphatidylethanolamine (PE) biosynthesis, PA => PS => PE (M00093)
  Arginine biosynthesis, ornithine => arginine (M00844)
  Lipoic acid biosynthesis, plants and bacteria, octanoyl-ACP => dihydrolipoyl-E2/H (M00881)
  Molybdenum cofactor biosynthesis, GTP => molybdenum cofactor (M00880)
  Pyrimidine deoxyribonucleotide biosynthesis, UDP => dTTP (M00938)
  UDP-GlcNAc biosynthesis, prokaryotes, Fru-6P => UDP-GlcNAc (M00909)
  Pyridoxal phosphate biosynthesis, R5P + glyceraldehyde-3P + glutamine => pyridoxal-P (M00916)
  Thiamine salvage pathway, HMP/HET => TMP (M00899)
  UDP-MurNAc biosynthesis, Fru-6P => UDP-MurNAc (M00995)
  PreQ1 biosynthesis, GTP => 7-Aminomethyl-7-deazaguanine (M00988)

## Related pathways
  Glycolysis / Gluconeogenesis; Citrate cycle (TCA cycle); Pentose phosphate pathway; Pentose and glucuronate interconversions; Fructose and mannose metabolism; Galactose metabolism; Fatty acid biosynthesis; Ubiquinone and other terpenoid-quinone biosynthesis; Oxidative phosphorylation; Arginine biosynthesis; Purine metabolism; Pyrimidine metabolism; Alanine, aspartate and glutamate metabolism; Glycine, serine and threonine metabolism; Monobactam biosynthesis; Cysteine and methionine metabolism; Valine, leucine and isoleucine degradation; Valine, leucine and isoleucine biosynthesis; Lysine biosynthesis; Lysine degradation; Arginine and proline metabolism; Carbapenem biosynthesis; Histidine metabolism; Tyrosine metabolism; Phenylalanine metabolism; Tryptophan metabolism; Phenylalanine, tyrosine and tryptophan biosynthesis; Novobiocin biosynthesis; Taurine and hypotaurine metabolism; Selenocompound metabolism; Cyanoamino acid metabolism; D-Amino acid metabolism; Glutathione metabolism; Starch and sucrose metabolism; Amino sugar and nucleotide sugar metabolism; Streptomycin biosynthesis; Lipopolysaccharide biosynthesis; O-Antigen nucleotide sugar biosynthesis; O-Antigen repeat unit biosynthesis; Exopolysaccharide biosynthesis; Peptidoglycan biosynthesis; Teichoic acid biosynthesis; Glycerolipid metabolism; Inositol phosphate metabolism; Glycerophospholipid metabolism; Pyruvate metabolism; Glyoxylate and dicarboxylate metabolism; Propanoate metabolism; Butanoate metabolism; C5-Branched dibasic acid metabolism; One carbon pool by folate; Methane metabolism; Thiamine metabolism; Riboflavin metabolism; Vitamin B6 metabolism; Nicotinate and nicotinamide metabolism; Pantothenate and CoA biosynthesis; Biotin metabolism; Lipoic acid metabolism; Folate biosynthesis; Porphyrin metabolism; Terpenoid backbone biosynthesis; Nitrogen metabolism; Sulfur metabolism; Biosynthesis of various plant secondary metabolites; Biosynthesis of unsaturated fatty acids
